*Glycerophospholipid metabolism in an organism or community that the file does not name
Subsystem of iIS312_Trypomastigote (SBRG/bigg_models_data), a genome-scale metabolic model of an organism or community that the file does not name. It holds 23 reactions and 20 genes.

1. glycerate kinase
   ATP C10H12N5O13P3 + R Glycerate → 3-Phospho-D-glycerate + ADP C10H12N5O10P2 + H+  (cytosol)
   Genes: TCDM_06036 Closed in the default model.

2. diacylglycerol kinase (L. major)
   0.01 1 2 Diacylglycerol L major + ATP C10H12N5O13P3 → ADP C10H12N5O10P2 + H+ + 0.01 phosphatidate  (mitochondria)
   Genes: TCDM_03858 or TCDM_06500

3. phosphatidate cytidylyltransferase (L. major)
   CTP + H+ + 0.01 phosphatidate → 0.01 CDP diacylglycerol L major + Diphosphate  (mitochondria)
   Genes: TCDM_05799 or TCDM_11087

4. CDPdiacylglycerol:sn-glycerol-3-phosphate 3-phosphatidyltransferase
   0.01 CDP diacylglycerol L major + sn Glycerol 3 phosphate → CMP + H+ + 0.01 Phosphatidylglycerophosphate L major  (mitochondria)
   Genes: TCDM_07999

5. phosphatidylglycerol phosphate phosphatase A (L. major), mitochondrial
   H2O + 0.01 Phosphatidylglycerophosphate L major → 0.01 phosphatidylglycerol L major + Phosphate  (mitochondria)

6. cardiolipin synthase (L. major), mitochondrial
   0.01 CDP diacylglycerol L major + 0.01 phosphatidylglycerol L major → 0.01 Cardiolipin L major + CMP + H+  (mitochondria)
   Genes: TCDM_04741 Closed in the default model.

7. ethanolamine-phosphate cytidylyltransferase
   CTP + Ethanolamine phosphate + H+ → CDPethanolamine + Diphosphate  (mitochondria)
   Genes: TCDM_04398

8. Ethanolaminephosphotransferase (L. major)
   0.01 1 2 Diacylglycerol L major + CDPethanolamine → CMP + H+ + 0.01 phosphatidylethanolamine  (mitochondria)
   Genes: TCDM_03477

9. glycerol-3-phosphate acyltransferase (L. major)
   0.08 alpha Linoyl CoA n C1839 12 15CoA + 0.08 gamma Linoyl CoA n C1836 9 12CoA + sn Glycerol 3 phosphate + 0.29 Linoleoyl CoA n C1829 12CoA + 0.33 Oleoyl CoA n C1819CoA + 0.09 Palmitoyl CoA n C160CoA + 0.1 Stearyl CoA n C180CoA + 0.03 Tetradecanoyl CoA n C140CoA → 0.01 1 Acyl sn glycerol 3 phosphate L major + CoA  (mitochondria)
   Genes: TCDM_09951

10. 1-acylglycerol-3-phosphate O-acyltransferase (L. major)
   0.01 1 Acyl sn glycerol 3 phosphate L major + 0.08 alpha Linoyl CoA n C1839 12 15CoA + 0.08 gamma Linoyl CoA n C1836 9 12CoA + 0.29 Linoleoyl CoA n C1829 12CoA + 0.33 Oleoyl CoA n C1819CoA + 0.09 Palmitoyl CoA n C160CoA + 0.1 Stearyl CoA n C180CoA + 0.03 Tetradecanoyl CoA n C140CoA → CoA + 0.01 phosphatidate  (mitochondria)
   Genes: TCDM_10920 Closed in the default model.

11. glycerol-3-phosphate acyltransferase (L. major)
   0.08 alpha Linoyl CoA n C1839 12 15CoA + 0.08 gamma Linoyl CoA n C1836 9 12CoA + Glycerol 3-phosphate + 0.29 Linoleoyl CoA n C1829 12CoA + 0.33 Oleoyl CoA n C1819CoA + 0.09 Palmitoyl CoA n C160CoA + 0.1 Stearyl CoA n C180CoA + 0.03 Tetradecanoyl CoA n C140CoA → 0.01 1 Acyl sn glycerol 3 phosphate L major + CoA  (cytosol)
   Genes: TCDM_09951

12. 1-acylglycerol-3-phosphate O-acyltransferase (L. major)
   0.01 1 Acyl sn glycerol 3 phosphate L major + 0.08 alpha Linoyl CoA n C1839 12 15CoA + 0.08 gamma Linoyl CoA n C1836 9 12CoA + 0.29 Linoleoyl CoA n C1829 12CoA + 0.33 Oleoyl CoA n C1819CoA + 0.09 Palmitoyl CoA n C160CoA + 0.1 Stearyl CoA n C180CoA + 0.03 Tetradecanoyl CoA n C140CoA → CoA + 0.01 phosphatidate  (cytosol)
   Genes: TCDM_10920 Closed in the default model.

13. phosphatidate cytidylyltransferase (L. major)
   CTP + H+ + 0.01 phosphatidate → 0.01 CDP diacylglycerol L major + Diphosphate  (cytosol)
   Genes: TCDM_05799 or TCDM_11087

14. ethanolamine kinase
   ATP C10H12N5O13P3 + Ethanolamine → ADP C10H12N5O10P2 + Ethanolamine phosphate + H+  (cytosol)
   Genes: TCDM_08425 Closed in the default model.

15. ethanolamine-phosphate cytidylyltransferase
   CTP + Ethanolamine phosphate + H+ → CDPethanolamine + Diphosphate  (cytosol)
   Genes: TCDM_04398

16. Ethanolaminephosphotransferase (L. major)
   0.01 1 2 Diacylglycerol L major + CDPethanolamine → CMP + H+ + 0.01 phosphatidylethanolamine  (cytosol)
   Genes: TCDM_03477

17. Phosphatidylserine decarboxylase (L. major)
   H+ + 0.01 phosphatidylserine L major → CO2 + 0.01 phosphatidylethanolamine  (mitochondria)
   Genes: TCDM_00004 or TCDM_00016

18. Acyl-CoA:glycerone-phosphate O-acyltransferase
   0.08 alpha Linoyl CoA n C1839 12 15CoA + Dihydroxyacetone phosphate + 0.08 gamma Linoyl CoA n C1836 9 12CoA + 0.29 Linoleoyl CoA n C1829 12CoA + 0.33 Oleoyl CoA n C1819CoA + 0.09 Palmitoyl CoA n C160CoA + 0.1 Stearyl CoA n C180CoA + 0.03 Tetradecanoyl CoA n C140CoA → 0.01 Glycerone phosphate L major + CoA  (glycosome)
   Genes: TCDM_03538 Closed in the default model.

19. Choline kinase, EC 2.7.1.32
   ATP C10H12N5O13P3 + Choline → ADP C10H12N5O10P2 + Choline phosphate + H+  (cytosol)
   Genes: TCDM_04514

20. Phospholipid:1,2-diacyl-sn-glycerol O-acyltransferase
   0.01 1 2 Diacylglycerol L major + 0.08 alpha Linoyl CoA n C1839 12 15CoA + 0.08 gamma Linoyl CoA n C1836 9 12CoA + 0.29 Linoleoyl CoA n C1829 12CoA + 0.33 Oleoyl CoA n C1819CoA + 0.09 Palmitoyl CoA n C160CoA + 0.1 Stearyl CoA n C180CoA + 0.03 Tetradecanoyl CoA n C140CoA → CoA + 0.01 Triglyceride L major  (cytosol)
   Genes: TCDM_05768 Closed in the default model.

21. Lipase
   H2O + 0.01 Triglyceride L major → 0.01 1 2 Diacylglycerol L major + 0.08 Alpha linolenic acid 183 + 0.08 Gamma linolenic acid 183 + H+ + 0.09 hexadecanoate n C160 + 0.1 octadecanoate n C180 + 0.33 octadecenoate n C181 + 0.29 octadecdienoate n C182 + 0.03 tetradecanoate C140  (cytosol)
   Genes: TCDM_04300 or TCDM_10538

22. Lipase
   0.01 1 2 Diacylglycerol L major + H2O → 0.08 Alpha linolenic acid 183 + 0.08 Gamma linolenic acid 183 + H+ + 0.09 hexadecanoate n C160 + 0.01 monoacylglycerol L major + 0.1 octadecanoate n C180 + 0.33 octadecenoate n C181 + 0.29 octadecdienoate n C182 + 0.03 tetradecanoate C140  (cytosol)
   Genes: TCDM_04300 or TCDM_10538

23. Glycerol-ester acylhydrolase (monoacylglycerol lipase)
   H2O + 0.01 monoacylglycerol L major → 0.08 Alpha linolenic acid 183 + 0.08 Gamma linolenic acid 183 + Glycerol + H+ + 0.09 hexadecanoate n C160 + 0.1 octadecanoate n C180 + 0.33 octadecenoate n C181 + 0.29 octadecdienoate n C182 + 0.03 tetradecanoate C140  (cytosol)
   Genes: TCDM_04835 Closed in the default model.

Genes: TCDM_05768, TCDM_04835, TCDM_04300, TCDM_10538, TCDM_06036, TCDM_03858, TCDM_06500, TCDM_04398, TCDM_09951, TCDM_08425, TCDM_00004, TCDM_00016, TCDM_10920, TCDM_03538, TCDM_05799, TCDM_11087, TCDM_04514, TCDM_07999, TCDM_03477, TCDM_04741